CoA synthesis in Eubacterium desmolans ATCC 43058
Subsystem of AGORA 1.03 Eubacterium desmolans ATCC 43058, a genome-scale metabolic model of Eubacterium desmolans ATCC 43058. It holds 10 reactions and 9 genes.

- apoprotein + CoA -> acyl carrier protein + H+ + adenosine 3,5-bismonophosphate(4-) in the cytosol. acyl-carrier protein synthase (EC 2.7.8.7), encoded by g.241166.CDS.609.
- ATP + (R)-Pantothenate -> D-4-Phosphopantothenate + ADP + H+ in the cytosol. Pantothenate Kinase (EC 2.7.1.33), encoded by g.241166.CDS.1108 or g.241166.CDS.1039.
- D-4-Phosphopantothenate + ATP + L-cysteine -> N-((R)-4-Phosphopantothenoyl)-L-cysteine + AMP + H+ + Diphosphate in the cytosol. Phosphopantothenate-Cysteine Ligase (EC 6.3.2, 6.3.2.5), encoded by g.241166.CDS.99.
- N-((R)-4-Phosphopantothenoyl)-L-cysteine + H+ -> CO2 + Pantetheine 4-phosphate in the cytosol. Phosphopantothenoylcysteine Decarboxylase (EC 4.1.1.36), encoded by g.241166.CDS.99 and g.241166.CDS.99.
- ATP + H+ + Pantetheine 4-phosphate -> Dephospho-CoA + Diphosphate in the cytosol. Phosphopantetheine Adenylyltransferase (Ec 2.7.7.3), encoded by g.241166.CDS.1821 or g.241166.CDS.1473.
- ATP + Dephospho-CoA -> ADP + CoA + H+ in the cytosol. Dephospho Coenzyme A Kinase (EC 2.7.1.24), encoded by g.241166.CDS.2421.
- D-4-Phosphopantothenate + CTP + L-cysteine -> N-((R)-4-Phosphopantothenoyl)-L-cysteine + CMP + H+ + Diphosphate in the cytosol. (R)-4-Phosphopantothenate:L-Cysteine Ligase Ec:6.3.2.5, encoded by g.241166.CDS.99.
- 2-Dehydropantoate <-> 3-methyl-2-oxobutanoate + formaldehyde in the cytosol. 2 dehydropantoate formaldehyde lyase 3 methyl 2 oxobutanoate forming, encoded by g.241166.CDS.1128.
- 3-methyl-2-oxobutanoate + H2O + 5,10-Methylenetetrahydrofolate -> 2-Dehydropantoate + 5,6,7,8-Tetrahydrofolate in the cytosol. 3-methyl-2-oxobutanoate hydroxymethyltransferase (EC 2.1.2.11), encoded by g.241166.CDS.1128.
- 2-Dehydropantoate + H+ + NADPH <-> NADP+ + (R)-Pantoate in the cytosol. 2 dehydropantoate 2 reductase, encoded by g.241166.CDS.1017.